1600.0 (lanl/friendlyNets): Exchange and demand reactions
Organism: Lactobacillus acetotolerans
90 reactions.

Boundary reactions, extracellular space, both ways: L-methionine R-oxide; Pb; Glycine; H+; Salicin; Cd2+; GLUM; D-Fructose; Glycerol-3-phosphate; Cu2+; D-Mannitol; Maltose; K+; Glycerol; Phosphate; L-Methionine; Choline sulfate; Zn2+; Choline; Sucrose; Dulcose; D-Serine; L-Glutamate; GABA; L-Serine; D-Methionine; N-Acetyl-D-glucosamine; Butyro-betaine; Gly-Cys; Ursin; XAN; Riboflavin; Sorbitol; D-Alanine; L-Malate; Na+; D-Mannose; BET; Mn2+; Co2+; ARSENOBETAINE; L-Methionine S-oxide; 2-Oxoglutarate; Hg2+; D-Glucose; TRHL; crotonobetaine; Mg; BIOT; Uracil; L-Glutamine; Thiamin; CELB; N-Acetylmuramate; Cl-; H2O; fe3; O2; CO2.

Boundary reactions, cytosol, leaves the system: Biomass; glycogen(n-1); S-Adenosyl-4-methylthio-2-oxobutanoate.

Boundary reactions, extracellular space, enters the system: L-Lysine; NADP; Deoxyadenosine; Spermidine; Folate; Nicotinamide ribonucleotide; Chorismate; L-Tryptophan; Adenosine; GSH; meso-2,6-Diaminopimelate; Ca2+; Putrescine; Ala-Leu; Ala-His; 8-Amino-7-oxononanoate; Heme; L-Tyrosine; Dephospho-CoA; Glycogen; L-Isoleucine; L-Valine; Fe2+; L-Arginine; L-Phenylalanine; 4-Hydroxybenzoate; 1,2-Diacyl-sn-glycerol dioctadecanoyl.

Boundary reactions, extracellular space, leaves the system: 7-8-Diaminononanoate.